# Metabolic pathways - Methylocystis bryophila (part 8 of 8)
KEGG pathway mbry01100
Organism: Methylocystis bryophila (Prokaryotes > Bacteria > Alphaproteobacteria > Methylocystis)
Genes are placed on KEGG's reference pathway by orthology. The organism may not use every step.

Further reactions
  sn-Glycerol 3-phosphate <=> Glycerone phosphate. sn-Glycerol 3-phosphate + NADP+ <=> Glycerone phosphate + NADPH + H+ (R00844, EC 1.1.1.94). Catalysed by glycerol-3-phosphate dehydrogenase (NAD(P)+): B1812_05195.
  sn-Glycerol 3-phosphate <=> Glycerol. ATP + Glycerol <=> ADP + sn-Glycerol 3-phosphate (R00847, EC 2.7.1.30). Catalysed by glycerol kinase: B1812_06950.
  sn-Glycerol 3-phosphate <=> Glycerone phosphate. sn-Glycerol 3-phosphate + FAD <=> Glycerone phosphate + FADH2 (R00848, EC 1.1.5.3). Catalysed by glycerol-3-phosphate dehydrogenase: B1812_02950; glycerol-3-phosphate dehydrogenase subunit C: B1812_20475.
  sn-Glycerol 3-phosphate <=> 1-Acyl-sn-glycerol 3-phosphate. Acyl phosphate + sn-Glycerol 3-phosphate <=> 1-Acyl-sn-glycerol 3-phosphate + Orthophosphate (R12241, EC 2.3.1.275). Catalysed by acyl phosphate:glycerol-3-phosphate acyltransferase: B1812_00995.
  Ethanolamine <=> Acetaldehyde. Ethanolamine <=> Acetaldehyde + Ammonia (R00749, EC 4.3.1.7). Catalysed by ethanolamine ammonia-lyase large subunit: B1812_11190; ethanolamine ammonia-lyase small subunit: B1812_11195.
  CDP-diacylglycerol + Phosphatidylglycerol <=> Cardiolipin. Phosphatidylglycerol + CDP-diacylglycerol <=> Cardiolipin + CMP (R02030, EC 2.7.8.41). Catalysed by cardiolipin synthase (CMP-forming): B1812_05440.
  D-Glucose 6-phosphate <=> D-Glucose. ATP + D-Glucose <=> ADP + D-Glucose 6-phosphate (R00299, EC 2.7.1.2). Catalysed by glucokinase: B1812_15765.
  D-Glucose 6-phosphate <=> D-Fructose 6-phosphate (R00771, EC 5.3.1.9). Catalysed by glucose-6-phosphate isomerase: B1812_03175; transaldolase / glucose-6-phosphate isomerase: B1812_07720.
  Cys-Gly <=> Glycine + L-Cysteine. Cys-Gly + H2O <=> L-Cysteine + Glycine (R00899, EC 3.4.11.1, 3.4.11.2). Catalysed by leucyl aminopeptidase: B1812_01570, B1812_04080; aminopeptidase N: B1812_15745.
  Glutathione <=> R-S-Glutathione. RX + Glutathione <=> Halide + R-S-Glutathione (R03522, EC 2.5.1.18). Catalysed by glutathione S-transferase: B1812_02590, B1812_02670, B1812_10095, B1812_11165, B1812_13670, B1812_17325, B1812_18900, B1812_19690, B1812_20895.
  R-S-Cysteinylglycine <=> S-Substituted L-cysteine. R-S-Cysteinylglycine + H2O <=> S-Substituted L-cysteine + Glycine (R04951, EC 3.4.11.1, 3.4.11.2). Catalysed by leucyl aminopeptidase: B1812_01570, B1812_04080; aminopeptidase N: B1812_15745.
  Glutathione disulfide <=> Glutathione. 2 Glutathione + NADP+ <=> Glutathione disulfide + NADPH + H+ (R00115, EC 1.8.1.7). Catalysed by glutathione reductase (NADPH): B1812_11495.
  Glutathione <=> 5-Oxoproline + Cys-Gly. Glutathione <=> Cys-Gly + 5-Oxoproline (R11861, EC 4.3.2.7). Catalysed by glutathione-specific gamma-glutamylcyclotransferase: B1812_03545.
  Glutathione disulfide <=> Glutathione. Hydrogen peroxide + 2 Glutathione <=> Glutathione disulfide + 2 H2O (R00274, EC 1.11.1.9). Catalysed by glutathione peroxidase: B1812_03095.
  Glutathione disulfide <=> Glutathione. 2 Glutathione + ROOH <=> Glutathione disulfide + H2O + ROH (R12578, EC 1.11.1.27). Catalysed by glutaredoxin/glutathione-dependent peroxiredoxin: B1812_09365.
  Nitroalkane <=> Nitrite. Ethylnitronate + Oxygen + Reduced FMN <=> Acetaldehyde + Nitrite + FMN + H2O (R00025, EC 1.13.12.16). Catalysed by nitronate monooxygenase: B1812_00670.
  L-Asparagine <=> L-Aspartate. ATP + L-Aspartate + L-Glutamine + H2O <=> AMP + Diphosphate + L-Asparagine + L-Glutamate (R00578, EC 6.3.5.4). Catalysed by asparagine synthase (glutamine-hydrolysing): B1812_01350, B1812_06505.
  ITP <=> IMP. ITP + H2O <=> IMP + Diphosphate (R00720, EC 3.6.1.66). Catalysed by XTP/dITP diphosphohydrolase: B1812_11780; nucleoside triphosphate diphosphatase: B1812_21070.
  ITP <=> IDP. ATP + IDP <=> ADP + ITP (R00722, EC 2.7.4.6). Catalysed by nucleoside-diphosphate kinase: B1812_05375.
  Ethanol <=> Acetaldehyde. Ethanol + NADP+ <=> Acetaldehyde + NADPH + H+ (R00746, EC 1.1.1.2). Catalysed by alcohol dehydrogenase (NADP+): B1812_03385.
  Ethanol <=> Acetaldehyde. Ethanol + NAD+ <=> Acetaldehyde + NADH + H+ (R00754, EC 1.1.1.1). Catalysed by alcohol dehydrogenase, propanol-preferring: B1812_18345.
  O-Acetyl-L-homoserine <=> L-Homocysteine. O-Acetyl-L-homoserine + Hydrogen sulfide <=> L-Homocysteine + Acetate (R01287, EC 2.5.1.49). Catalysed by O-acetylhomoserine (thiol)-lyase: B1812_01580, B1812_09295, B1812_10700.
  Acyl-[acyl-carrier protein] <=> trans-2,3-Dehydroacyl-[acyl-carrier protein]. Acyl-[acyl-carrier protein] + NADP+ <=> trans-2,3-Dehydroacyl-[acyl-carrier protein] + NADPH + H+ (R01404, EC 1.3.1.10). Catalysed by enoyl-[acyl-carrier protein] reductase I: B1812_06235, B1812_12265.
  Cob(I)alamin <=> Cobamide coenzyme. ATP + Cob(I)alamin <=> Triphosphate + Cobamide coenzyme (R01492, EC 2.5.1.17). Catalysed by cob(I)alamin adenosyltransferase: B1812_04855, B1812_05600; cob(I)alamin adenosyltransferase: B1812_03405.
  Deoxycytidine <=> dCMP. dCMP + H2O <=> Deoxycytidine + Orthophosphate (R01664, EC 3.1.3.5, 3.1.3.89). Catalysed by 5'/3'-nucleotidase: B1812_00085; 5'-nucleotidase: B1812_03815.
  Butanoic acid <=> Butanoyl-CoA. Butanoyl-CoA + Acetate <=> Butanoic acid + Acetyl-CoA (R01179, EC 2.8.3.8). Catalysed by acetate CoA/acetoacetate CoA-transferase alpha subunit: B1812_03950; acetate CoA/acetoacetate CoA-transferase beta subunit: B1812_03955.
  Pyridoxal <=> Pyridoxine. Pyridoxine + NADP+ <=> Pyridoxal + NADPH + H+ (R01708, EC 1.1.1.65). Catalysed by pyridoxine 4-dehydrogenase: B1812_13700.
  Pyridoxal <=> Pyridoxamine. Pyridoxamine + H2O + Oxygen <=> Pyridoxal + Ammonia + Hydrogen peroxide (R01710, EC 1.4.3.5). Catalysed by pyridoxamine 5'-phosphate oxidase: B1812_18475.
  Pyridoxal <=> Pyridoxine. Pyridoxine + Oxygen <=> Pyridoxal + Hydrogen peroxide (R01711, EC 1.4.3.5). Catalysed by pyridoxamine 5'-phosphate oxidase: B1812_18475.
  (R)-S-Lactoylglutathione <=> (R)-Lactate. (R)-S-Lactoylglutathione + H2O <=> Glutathione + (R)-Lactate (R01736, EC 3.1.2.6). Catalysed by hydroxyacylglutathione hydrolase: B1812_17435.
  O-Acetyl-L-homoserine <=> L-Homoserine. Acetyl-CoA + L-Homoserine <=> CoA + O-Acetyl-L-homoserine (R01776, EC 2.3.1.31). Catalysed by homoserine O-acetyltransferase/O-succinyltransferase: B1812_12630; homoserine O-succinyltransferase/O-acetyltransferase: B1812_09300.
  O-Acetyl-L-homoserine <=> L-Homocysteine. O-Acetyl-L-homoserine + Thiosulfate + Thioredoxin + H+ <=> L-Homocysteine + Sulfite + Thioredoxin disulfide + Acetate (R02026). Catalysed by O-acetylhomoserine (thiol)-lyase: B1812_01580, B1812_09295, B1812_10700.
  Imidazole-4-acetaldehyde <=> Imidazole-4-acetate. Imidazole-4-acetaldehyde + NAD+ + H2O <=> Imidazole-4-acetate + NADH + H+ (R04065, EC 1.2.1.3). Catalysed by aldehyde dehydrogenase (NAD+): B1812_01610.
  N-Methylhistamine <=> Methylimidazole acetaldehyde. N-Methylhistamine + H2O + Oxygen <=> Methylimidazole acetaldehyde + Ammonia + Hydrogen peroxide (R04674, EC 1.4.3.4). Catalysed by monoamine oxidase: B1812_02235, B1812_08060.
  Nicotinamide-beta-riboside <=> Nicotinamide D-ribonucleotide. Nicotinamide D-ribonucleotide + H2O <=> Nicotinamide-beta-riboside + Orthophosphate (R02323, EC 3.1.3.5). Catalysed by 5'/3'-nucleotidase: B1812_00085.
  Nicotinamide D-ribonucleotide <=> NAD+. NAD+ + H2O <=> AMP + Nicotinamide D-ribonucleotide (R00103, EC 3.6.1.9). Catalysed by nucleoside triphosphate diphosphatase: B1812_21070.
  Nicotinamide D-ribonucleotide <=> NAD+. ATP + Nicotinamide D-ribonucleotide <=> Diphosphate + NAD+ (R00137, EC 2.7.7.18). Catalysed by nicotinate-nucleotide adenylyltransferase: B1812_03450.
  Nicotinamide D-ribonucleotide <=> Nicotinate D-ribonucleotide. Nicotinamide D-ribonucleotide + H2O <=> Nicotinate D-ribonucleotide + Ammonia (R02322, EC 3.5.1.42). Catalysed by nicotinamide-nucleotide amidase: B1812_19750.
  Deoxyuridine <=> dUMP. dUMP + H2O <=> Deoxyuridine + Orthophosphate (R02102, EC 3.1.3.5, 3.1.3.89). Catalysed by 5'/3'-nucleotidase: B1812_00085; 5'-nucleotidase: B1812_03815.
  (R)-S-Lactoylglutathione <=> Methylglyoxal. (R)-S-Lactoylglutathione <=> Glutathione + Methylglyoxal (R02530, EC 4.4.1.5). Catalysed by lactoylglutathione lyase: B1812_06625, B1812_11525.
  beta-D-Fructose 6-phosphate <=> alpha-D-Glucose 6-phosphate. alpha-D-Glucose 6-phosphate <=> beta-D-Fructose 6-phosphate (R02740, EC 5.3.1.9). Catalysed by glucose-6-phosphate isomerase: B1812_03175; transaldolase / glucose-6-phosphate isomerase: B1812_07720.
  3-Oxoacyl-[acyl-carrier protein] <=> (3R)-3-Hydroxyacyl-[acyl-carrier protein]. (3R)-3-Hydroxyacyl-[acyl-carrier protein] + NADP+ <=> 3-Oxoacyl-[acyl-carrier protein] + NADPH + H+ (R02767, EC 1.1.1.100). Catalysed by 3-oxoacyl-[acyl-carrier protein] reductase: B1812_02995, B1812_09290, B1812_18780, B1812_21470.
  (3R)-3-Hydroxyacyl-[acyl-carrier protein] <=> trans-2,3-Dehydroacyl-[acyl-carrier protein]. (3R)-3-Hydroxyacyl-[acyl-carrier protein] <=> trans-2,3-Dehydroacyl-[acyl-carrier protein] + H2O (R10208, EC 4.2.1.59). Catalysed by 3-hydroxyacyl-[acyl-carrier protein] dehydratase / trans-2-decenoyl-[acyl-carrier protein] isomerase: B1812_12255; 3-hydroxyacyl-[acyl-carrier-protein] dehydratase: B1812_20455.
  UDP-N-acetylmuramoyl-L-alanine <=> UDP-N-acetylmuramoyl-L-alanyl-D-glutamate. ATP + UDP-N-acetylmuramoyl-L-alanine + D-Glutamate <=> ADP + Orthophosphate + UDP-N-acetylmuramoyl-L-alanyl-D-glutamate (R02783, EC 6.3.2.9). Catalysed by UDP-N-acetylmuramoylalanine--D-glutamate ligase: B1812_11710.
  UDP-N-acetylmuramoyl-L-alanyl-gamma-D-glutamyl-L-lysine <=> UDPMurNAc(oyl-L-Ala-D-gamma-Glu-L-Lys-D-Ala-D-Ala). ATP + UDP-N-acetylmuramoyl-L-alanyl-gamma-D-glutamyl-L-lysine + D-Alanyl-D-alanine <=> ADP + Orthophosphate + UDPMurNAc(oyl-L-Ala-D-gamma-Glu-L-Lys-D-Ala-D-Ala) (R04573, EC 6.3.2.10). Catalysed by UDP-N-acetylmuramoyl-tripeptide--D-alanyl-D-alanine ligase: B1812_11700.
  UDPMurNAc(oyl-L-Ala-D-gamma-Glu-L-Lys-D-Ala-D-Ala) <=> MurAc(oyl-L-Ala-D-gamma-Glu-L-Lys-D-Ala-D-Ala)-diphospho-undecaprenol. UDPMurNAc(oyl-L-Ala-D-gamma-Glu-L-Lys-D-Ala-D-Ala) + di-trans,poly-cis-Undecaprenyl phosphate <=> UMP + MurAc(oyl-L-Ala-D-gamma-Glu-L-Lys-D-Ala-D-Ala)-diphospho-undecaprenol (R05629, EC 2.7.8.13). Catalysed by phospho-N-acetylmuramoyl-pentapeptide-transferase: B1812_11705.
  MurAc(oyl-L-Ala-D-gamma-Glu-L-Lys-D-Ala-D-Ala)-diphospho-undecaprenol <=> Undecaprenyl-diphospho-N-acetylmuramoyl-(N-acetylglucosamine)-L-alanyl-gamma-D-glutamyl-L-lysyl-D-alanyl-D-alanine. MurAc(oyl-L-Ala-D-gamma-Glu-L-Lys-D-Ala-D-Ala)-diphospho-undecaprenol + UDP-N-acetyl-alpha-D-glucosamine <=> Undecaprenyl-diphospho-N-acetylmuramoyl-(N-acetylglucosamine)-L-alanyl-gamma-D-glutamyl-L-lysyl-D-alanyl-D-alanine + UDP (R05662, EC 2.4.1.227). Catalysed by UDP-N-acetylglucosamine--N-acetylmuramyl-(pentapeptide) pyrophosphoryl-undecaprenol N-acetylglucosamine transferase: B1812_11720.
  XTP <=> Xanthosine 5'-phosphate. XTP + H2O <=> Xanthosine 5'-phosphate + Diphosphate (R02720, EC 3.6.1.66). Catalysed by XTP/dITP diphosphohydrolase: B1812_11780.
  5-Hydroxyindoleacetaldehyde <=> Serotonin. Serotonin + H2O + Oxygen <=> 5-Hydroxyindoleacetaldehyde + Ammonia + Hydrogen peroxide (R02908, EC 1.4.3.4). Catalysed by monoamine oxidase: B1812_02235, B1812_08060.
  Pantetheine <=> Pantetheine 4'-phosphate. ATP + Pantetheine <=> ADP + Pantetheine 4'-phosphate (R02971, EC 2.7.1.33). Catalysed by type I pantothenate kinase: B1812_01280.
  UDP-N-acetylmuramoyl-L-alanine <=> UDP-N-acetylmuramate. ATP + UDP-N-acetylmuramate + L-Alanine <=> ADP + Orthophosphate + UDP-N-acetylmuramoyl-L-alanine (R03193, EC 6.3.2.8). Catalysed by UDP-N-acetylmuramate--alanine ligase: B1812_11725.
  4-Trimethylammoniobutanal <=> 4-Trimethylammoniobutanoate. 4-Trimethylammoniobutanal + NAD+ + H2O <=> 4-Trimethylammoniobutanoate + NADH + H+ (R03283, EC 1.2.1.3). Catalysed by aldehyde dehydrogenase (NAD+): B1812_01610.
  2-Carboxy-2,5-dihydro-5-oxofuran-2-acetate <=> 2-Oxo-2,3-dihydrofuran-5-acetate. 2-Carboxy-2,5-dihydro-5-oxofuran-2-acetate <=> 2-Oxo-2,3-dihydrofuran-5-acetate + CO2 (R03470, EC 4.1.1.44). Catalysed by 4-carboxymuconolactone decarboxylase: B1812_19680.
  2',3'-Cyclic AMP <=> 3'-AMP. 2',3'-Cyclic AMP + H2O <=> 3'-AMP (R03537, EC 3.1.4.16). Catalysed by 2',3'-cyclic-nucleotide 2'-phosphodiesterase: B1812_19965.
  3'-AMP <=> Adenosine. 3'-AMP + H2O <=> Adenosine + Orthophosphate (R01562, EC 3.1.3.6). Catalysed by 5'/3'-nucleotidase: B1812_00085.
  2',3'-Cyclic UMP <=> 3'-UMP. 2',3'-Cyclic UMP + H2O <=> 3'-UMP (R03538, EC 3.1.4.16). Catalysed by 2',3'-cyclic-nucleotide 2'-phosphodiesterase: B1812_19965.
  3'-UMP <=> Uridine. 3'-UMP + H2O <=> Uridine + Orthophosphate (R01877, EC 3.1.3.6). Catalysed by 5'/3'-nucleotidase: B1812_00085.
  Carbamate <=> Carbamoyl phosphate. ATP + Carbamate <=> ADP + Carbamoyl phosphate (R01395, EC 6.3.5.5). Catalysed by carbamoyl-phosphate synthase large subunit: B1812_14820; carbamoyl-phosphate synthase small subunit: B1812_02375.
  L-Selenocysteine <=> L-Alanine + Hydrogen selenide. L-Selenocysteine + Reduced acceptor <=> Hydrogen selenide + L-Alanine + Acceptor (R03599, EC 4.4.1.16). Catalysed by cysteine desulfurase / selenocysteine lyase: B1812_05425, B1812_07795, B1812_18880.
  Aminoacetone <=> Methylglyoxal. Aminoacetone + H2O + Oxygen <=> Methylglyoxal + Ammonia + Hydrogen peroxide (R02529, EC 1.4.3.4). Catalysed by monoamine oxidase: B1812_02235, B1812_08060.
  Phylloquinone <=> Phylloquinol. Phylloquinone + NADH + H+ <=> Phylloquinol + NAD+ (R03816, EC 1.6.5.2). Catalysed by NAD(P)H dehydrogenase (quinone): B1812_15980; NAD(P)H dehydrogenase (quinone): B1812_07060.
  Glutaminyl-tRNA <=> L-Glutamyl-tRNA(Gln). Glutaminyl-tRNA + L-Glutamate + Orthophosphate + ADP <=> L-Glutamyl-tRNA(Gln) + L-Glutamine + ATP + H2O (R03905, EC 6.3.5.7). Catalysed by aspartyl-tRNA(Asn)/glutamyl-tRNA(Gln) amidotransferase subunit A: gatA (B1812_11980); aspartyl-tRNA(Asn)/glutamyl-tRNA(Gln) amidotransferase subunit B: gatB (B1812_17800); aspartyl-tRNA(Asn)/glutamyl-tRNA(Gln) amidotransferase subunit C: B1812_11985.
  2',3'-Cyclic CMP <=> 3'-CMP. 2',3'-Cyclic CMP + H2O <=> 3'-CMP (R03929, EC 3.1.4.16). Catalysed by 2',3'-cyclic-nucleotide 2'-phosphodiesterase: B1812_19965.
  3'-CMP <=> Cytidine. 3'-CMP + H2O <=> Cytidine + Orthophosphate (R02370, EC 3.1.3.6). Catalysed by 5'/3'-nucleotidase: B1812_00085.
  3-Hydroxyisovaleryl-CoA <=> 3-Methylcrotonyl-CoA. 3-Hydroxyisovaleryl-CoA <=> 3-Methylcrotonyl-CoA + H2O (R04137, EC 4.2.1.17). Catalysed by enoyl-CoA hydratase: B1812_05275; 3-hydroxyacyl-CoA dehydrogenase / enoyl-CoA hydratase / 3-hydroxybutyryl-CoA epimerase: B1812_13225.
  (2S,3S)-3-Hydroxy-2-methylbutanoyl-CoA <=> 2-Methylacetoacetyl-CoA. (2S,3S)-3-Hydroxy-2-methylbutanoyl-CoA + NAD+ <=> 2-Methylacetoacetyl-CoA + NADH + H+ (R04203, EC 1.1.1.35). Catalysed by 3-hydroxyacyl-CoA dehydrogenase / enoyl-CoA hydratase / 3-hydroxybutyryl-CoA epimerase: B1812_13225.
  (2S,3S)-3-Hydroxy-2-methylbutanoyl-CoA <=> 2-Methylbut-2-enoyl-CoA. (2S,3S)-3-Hydroxy-2-methylbutanoyl-CoA <=> 2-Methylbut-2-enoyl-CoA + H2O (R04204, EC 4.2.1.17). Catalysed by enoyl-CoA hydratase: B1812_05275; 3-hydroxyacyl-CoA dehydrogenase / enoyl-CoA hydratase / 3-hydroxybutyryl-CoA epimerase: B1812_13225.
  O-1-Alk-1-enyl-2-acyl-sn-glycero-3-phosphoethanolamine <=> 1-Alkenyl-2-acylglycerol. O-1-Alk-1-enyl-2-acyl-sn-glycero-3-phosphoethanolamine + H2O <=> 1-Alkenyl-2-acylglycerol + Ethanolamine phosphate (R07381, EC 3.1.4.3). Catalysed by phospholipase C: B1812_09770.
  5-Hydroxyindoleacetaldehyde <=> 5-Hydroxyindoleacetate. 5-Hydroxyindoleacetaldehyde + NAD+ + H2O <=> 5-Hydroxyindoleacetate + H+ + NADH (R04903, EC 1.2.1.3). Catalysed by aldehyde dehydrogenase (NAD+): B1812_01610.
  5-Hydroxykynurenamine <=> 4,6-Dihydroxyquinoline. 5-Hydroxykynurenamine + H2O + Oxygen <=> 4,6-Dihydroxyquinoline + Ammonia + Hydrogen peroxide + H2O (R04908, EC 1.4.3.4). Catalysed by monoamine oxidase: B1812_02235, B1812_08060.
  5-Hydroxykynurenamine <=> 5-Hydroxykynurenine. 5-Hydroxykynurenamine + CO2 <=> 5-Hydroxykynurenine (R04909, EC 4.1.1.28). Catalysed by aromatic-L-amino-acid/L-tryptophan decarboxylase: B1812_02640.
  L-Selenocystathionine <=> Selenohomocysteine. L-Selenocystathionine + H2O <=> Selenohomocysteine + Ammonia + Pyruvate (R04941, EC 4.4.1.13). Catalysed by cysteine-S-conjugate beta-lyase: B1812_19800.
  Selenohomocysteine <=> L-Selenomethionine. Selenohomocysteine + 5-Methyltetrahydropteroyltri-L-glutamate <=> L-Selenomethionine + Tetrahydropteroyltri-L-glutamate (R09365, EC 2.1.1.13). Catalysed by 5-methyltetrahydrofolate--homocysteine methyltransferase: B1812_03980.
  L-Selenomethionine <=> Methaneselenol. L-Selenomethionine + H2O <=> Methaneselenol + Ammonia + 2-Oxobutanoate (R04770, EC 4.4.1.11). Catalysed by methionine-gamma-lyase: B1812_02095.
  L-Selenomethionine <=> Selenomethionyl-tRNA(Met). ATP + L-Selenomethionine + tRNA(Met) <=> AMP + Diphosphate + Selenomethionyl-tRNA(Met) (R04773, EC 6.1.1.10). Catalysed by methionyl-tRNA synthetase: B1812_21010.
  2',3'-Cyclic GMP <=> Guanosine 3'-phosphate. 2',3'-Cyclic GMP + H2O <=> Guanosine 3'-phosphate (R05135, EC 3.1.4.16). Catalysed by 2',3'-cyclic-nucleotide 2'-phosphodiesterase: B1812_19965.
  Guanosine 3'-phosphate <=> Guanosine. Guanosine 3'-phosphate + H2O <=> Guanosine + Orthophosphate (R02148, EC 3.1.3.6). Catalysed by 5'/3'-nucleotidase: B1812_00085.
  trans-3-Chloroacrylic acid <=> trans-3-Chloroallyl aldehyde. trans-3-Chloroallyl aldehyde + H2O <=> trans-3-Chloroacrylic acid + 2 H+ (R05237, EC 1.2.1.3). Catalysed by aldehyde dehydrogenase (NAD+): B1812_01610.
  trans-3-Chloroallyl aldehyde <=> trans-3-Chloro-2-propene-1-ol. trans-3-Chloro-2-propene-1-ol + NAD+ <=> trans-3-Chloroallyl aldehyde + NADH + H+ (R05233, EC 1.1.1.1). Catalysed by alcohol dehydrogenase, propanol-preferring: B1812_18345.
  cis-3-Chloroacrylic acid <=> cis-3-Chloroallyl aldehyde. cis-3-Chloroallyl aldehyde + H2O <=> cis-3-Chloroacrylic acid + 2 H+ (R05238, EC 1.2.1.3). Catalysed by aldehyde dehydrogenase (NAD+): B1812_01610.
  cis-3-Chloroallyl aldehyde <=> cis-3-Chloro-2-propene-1-ol. cis-3-Chloro-2-propene-1-ol + NAD+ <=> cis-3-Chloroallyl aldehyde + NADH + H+ (R05234, EC 1.1.1.1). Catalysed by alcohol dehydrogenase, propanol-preferring: B1812_18345.
  Chloroacetic acid <=> Chloroacetaldehyde. Chloroacetaldehyde + NAD+ + H2O <=> Chloroacetic acid + NADH + H+ (R05286, EC 1.2.1.3). Catalysed by aldehyde dehydrogenase (NAD+): B1812_01610.
  Chloroacetaldehyde <=> 2-Chloroethanol. 2-Chloroethanol + 2 Ferricytochrome cL <=> Chloroacetaldehyde + 2 Ferrocytochrome cL + 2 H+ (R09128, EC 1.1.2.7). Catalysed by methanol dehydrogenase (cytochrome c) subunit 1: B1812_04775.
  Chloroacetic acid <=> Glycolate. Chloroacetic acid + H2O <=> Glycolate + Hydrochloric acid (R05287, EC 3.8.1.2, 3.8.1.3). Catalysed by 2-haloacid dehalogenase: B1812_03735; haloacetate dehalogenase: B1812_14610.
  cis-2-Chloro-4-carboxymethylenebut-2-en-1,4-olide <=> 2-Chloromaleylacetate. cis-2-Chloro-4-carboxymethylenebut-2-en-1,4-olide + H2O <=> 2-Chloromaleylacetate (R05511, EC 3.1.1.45). Catalysed by carboxymethylenebutenolidase: B1812_10340.
  Cobalt-precorrin 3 <=> Cobalt-precorrin 4. Cobalt-precorrin 3 + S-Adenosyl-L-methionine <=> Cobalt-precorrin 4 + S-Adenosyl-L-homocysteine (R05809, EC 2.1.1.131). Catalysed by precorrin-3B C17-methyltransferase / cobalt-factor III methyltransferase: B1812_19505.
  4-Fluoromuconolactone <=> 2-Maleylacetate. 4-Fluoromuconolactone + H2O <=> 2-Maleylacetate + Hydrofluoric acid (R08121, EC 3.1.1.45). Catalysed by carboxymethylenebutenolidase: B1812_10340.
  Ethanol <=> Acetaldehyde. Ethanol + 2 Ferricytochrome cL <=> Acetaldehyde + 2 Ferrocytochrome cL + 2 H+ (R09127, EC 1.1.2.7). Catalysed by methanol dehydrogenase (cytochrome c) subunit 1: B1812_04775.
  Linamarin <=> Acetone cyanohydrin. Linamarin + H2O <=> Acetone cyanohydrin + beta-D-Glucose (R10040, EC 3.2.1.21). Catalysed by beta-glucosidase: B1812_15755.
  (S)-2-Aminobutanoate <=> 2-Oxobutanoate. (S)-2-Aminobutanoate + 2-Oxoglutarate <=> 2-Oxobutanoate + L-Glutamate (R10991, EC 2.6.1.42). Catalysed by branched-chain amino acid aminotransferase: B1812_09305, B1812_19775.
  (S)-2-Aminobutanoate <=> gamma-L-Glutamyl-L-2-aminobutyrate. ATP + L-Glutamate + (S)-2-Aminobutanoate <=> ADP + Orthophosphate + gamma-L-Glutamyl-L-2-aminobutyrate (R10993, EC 6.3.2.2). Catalysed by glutamate---cysteine ligase: B1812_15120.
  gamma-L-Glutamyl-L-2-aminobutyrate <=> Ophthalmate. ATP + gamma-L-Glutamyl-L-2-aminobutyrate + Glycine <=> ADP + Orthophosphate + Ophthalmate (R10994, EC 6.3.2.3). Catalysed by glutathione synthase: B1812_09560.
  Acyl-[acyl-carrier protein] <=> Acyl phosphate. Acyl-[acyl-carrier protein] + Orthophosphate <=> Acyl phosphate + Acyl-carrier protein (R12240, EC 2.3.1.274). Catalysed by phosphate acyltransferase: B1812_15710.
  UDP-N-acetylmuramoyl-L-alanine <=> UDP-N-acetyl-alpha-D-muramoyl-L-alanyl-L-glutamate. ATP + UDP-N-acetylmuramoyl-L-alanine + L-Glutamate <=> ADP + Orthophosphate + UDP-N-acetyl-alpha-D-muramoyl-L-alanyl-L-glutamate (R12272, EC 6.3.2.53). Catalysed by UDP-N-acetylmuramoyl-L-alanine---L-glutamate ligase: B1812_02585.
  UDP-N-acetyl-alpha-D-muramoyl-L-alanyl-L-glutamate <=> UDP-N-acetylmuramoyl-L-alanyl-D-glutamate. ATP + UDP-N-acetyl-alpha-D-muramoyl-L-alanyl-L-glutamate + H2O <=> AMP + Diphosphate + UDP-N-acetylmuramoyl-L-alanyl-D-glutamate (R12271, EC 5.1.1.23). Catalysed by UDP-N-acetyl-alpha-D-muramoyl-L-alanyl-L-glutamate epimerase: B1812_02580.
  Daidzin <=> Daidzein. Daidzin + H2O <=> Daidzein + beta-D-Glucose (R13051, EC 3.2.1.21). Catalysed by beta-glucosidase: B1812_15755.
  Acyl-[acyl-carrier protein] + Malonyl-[acyl-carrier protein] <=> 3-Oxoacyl-[acyl-carrier protein] + CO2 + Acyl-carrier protein (R02768, EC 2.3.1.179, 2.3.1.41). Catalysed by 3-oxoacyl-[acyl-carrier-protein] synthase I: B1812_12260; 3-oxoacyl-[acyl-carrier-protein] synthase II: B1812_14810.

Other genes on the map
  B1812_17110: ubiquinol-cytochrome c reductase iron-sulfur subunit [K00411; EC 7.1.1.8]
  B1812_17115: cytochrome b [K00412]
  B1812_17120: cytochrome c1 [K00413]
  B1812_10360: cyd operon protein YbgT [K00424; EC 7.1.1.7]
  B1812_06330: plasma-membrane proton-efflux P-type ATPase [K01535; EC 7.1.2.1]
  B1812_13740: ATP synthase F0 subunit A [K02108]
  B1812_21205: F0F1 ATP synthase subunit A [K02108]
  B1812_13750: F0F1 ATP synthase subunit B [K02109]
  B1812_21190: ATP F0F1 synthase subunit B [K02109]
  B1812_21195: hypothetical protein [K02109]
  B1812_13745: ATP synthase F0 subunit C [K02110]
  B1812_21200: F0F1 ATP synthase subunit C [K02110]
  B1812_10750: F0F1 ATP synthase subunit alpha [K02111; EC 7.1.2.2, 7.2.2.1]
  B1812_13755: F0F1 ATP synthase subunit alpha [K02111; EC 7.1.2.2, 7.2.2.1]
  B1812_10760: F0F1 ATP synthase subunit beta [K02112; EC 7.1.2.2, 7.2.2.1]
  B1812_13710: F0F1 ATP synthase subunit beta [K02112; EC 7.1.2.2, 7.2.2.1]
  B1812_10745: F0F1 ATP synthase subunit delta [K02113]
  B1812_10765: F0F1 ATP synthase subunit epsilon [K02114]
  B1812_13715: F0F1 ATP synthase subunit epsilon [K02114]
  B1812_10755: F0F1 ATP synthase subunit gamma [K02115]
  B1812_13760: H(+)-transporting ATPase [K02115]
  B1812_18770: cytochrome c oxidase assembly protein [K02258]
  B1812_05015: cytochrome c oxidase subunit I [K02274; EC 7.1.1.9]
  B1812_18765: cytochrome c oxidase subunit I [K02274; EC 7.1.1.9]
  B1812_21535: cytochrome c oxidase subunit I [K02274; EC 7.1.1.9]
  B1812_05020: cytochrome-c oxidase [K02275; EC 7.1.1.9]
  B1812_18760: cytochrome c oxidase subunit II [K02275; EC 7.1.1.9]
  B1812_21540: cytochrome c oxidase subunit II [K02275; EC 7.1.1.9]
  B1812_05005: bb3-type cytochrome oxidase subunit IV [K02276; EC 7.1.1.9]
  B1812_05010: cytochrome c oxidase subunit III [K02276; EC 7.1.1.9]
  B1812_18775: cytochrome c oxidase subunit 3 [K02276; EC 7.1.1.9]
  B1812_21530: cytochrome B [K02276; EC 7.1.1.9]
  B1812_05000: cytochrome C oxidase subunit IV [K02277; EC 7.1.1.9]
  B1812_21525: hypothetical protein [K02277; EC 7.1.1.9]
  B1812_07685: cytochrome o ubiquinol oxidase subunit III [K02299]
  B1812_11690: penicillin-binding protein [K03587; EC 3.4.16.4]
  B1812_07825: vanillate O-demethylase oxidoreductase [K03863]
  B1812_05135: penicillin-binding protein [K05366; EC 2.4.99.28, 3.4.16.4]
  B1812_18755: penicillin-binding protein [K05366; EC 2.4.99.28, 3.4.16.4]
  B1812_19560: penicillin-binding protein [K05366; EC 2.4.99.28, 3.4.16.4]
  B1812_17020: glycosyl transferase [K05367; EC 2.4.99.28]
  B1812_19835: hypothetical protein [K07258; EC 3.4.16.4]
  B1812_21240: D-alanyl-D-alanine carboxypeptidase [K07258; EC 3.4.16.4]
  B1812_02325: cytochrome c family protein [K08738]
  B1812_04780: methanol oxidation system protein MoxJ [K16254]
  B1812_04785: cytochrome c(L), periplasmic [K16255]
  B1812_04805: hypothetical protein [K16256]
  B1812_04810: VWA domain-containing protein [K16257]
  B1812_04815: MxaK protein [K16258]
  B1812_04820: hypothetical protein [K16259]
  B1812_04825: MxaD protein [K16260]
  B1812_11620: ceramide glucosyltransferase [K29114; EC 2.4.1.-]

Modules complete in this genome
  Valine/isoleucine biosynthesis, pyruvate => valine / 2-oxobutanoate => isoleucine (M00019)
  Serine biosynthesis, glycerate-3P => serine (M00020)
  Cysteine biosynthesis, serine => cysteine (M00021)
  Shikimate pathway, phosphoenolpyruvate + erythrose-4P => chorismate (M00022)
  Tryptophan biosynthesis, chorismate => tryptophan (M00023)
  Histidine biosynthesis, PRPP => histidine (M00026)
  Ornithine biosynthesis, glutamate => ornithine (M00028)
  Formaldehyde assimilation, serine pathway (M00346)
  De novo purine biosynthesis, PRPP + glutamine => IMP (M00048)
  Adenine ribonucleotide biosynthesis, IMP => ADP,ATP (M00049)
  Guanine ribonucleotide biosynthesis, IMP => GDP,GTP (M00050)
  Pyrimidine ribonucleotide biosynthesis, UMP => UDP/UTP,CDP/CTP (M00052)
  Polyamine biosynthesis, arginine => ornithine => putrescine (M00134)
  Leucine degradation, leucine => acetoacetate + acetyl-CoA (M00036)
  beta-Oxidation, acyl-CoA synthesis (M00086)
  ADP-LDmanHep biosynthesis, sedoheptulose-7P => ADP-LDmanHep (M00064)
  C1-unit interconversion, prokaryotes (M00140)
  Cytochrome bd ubiquinol oxidase (M00153)
  NADH:quinone oxidoreductase, prokaryotes (M00144)
  Citrate cycle, first carbon oxidation, oxaloacetate => 2-oxoglutarate (M00010)
  Citrate cycle, second carbon oxidation, 2-oxoglutarate => oxaloacetate (M00011)
  Glycolysis, core module involving three-carbon compounds (M00002)
  Pentose phosphate pathway (Pentose phosphate cycle) (M00004)
  PRPP biosynthesis, ribose-5P => PRPP (M00005)
  Pentose phosphate pathway, oxidative phase, glucose-6P => ribulose-5P (M00006)
  Glycolysis (Embden-Meyerhof pathway), glucose => pyruvate (M00001)
  NAD biosynthesis, aspartate => quinolinate => NAD (M00115)
  Glutathione biosynthesis, glutamate => glutathione (M00118)
  Pentose phosphate pathway, non-oxidative phase, fructose-6P => ribose-5P (M00007)
  Citrate cycle (TCA cycle, Krebs cycle) (M00009)
  Proline biosynthesis, glutamate => proline (M00015)
  Lysine biosynthesis, succinyl-DAP pathway, aspartate => lysine (M00016)
  Threonine biosynthesis, aspartate => homoserine => threonine (M00018)
  Coenzyme A biosynthesis, pantothenate => CoA (M00120)
  Biotin biosynthesis, pimeloyl-ACP/CoA => biotin (M00123)
  Propanoyl-CoA metabolism, propanoyl-CoA => succinyl-CoA (M00741)
  Cytochrome bc1 complex respiratory unit (M00151)
  Cytochrome c oxidase, prokaryotes (M00155)
  UDP-Glc biosynthesis, Glc => UDP-Glc (M00549)
  Glycine cleavage system (M00621)
  Assimilatory nitrate reduction, nitrate => ammonia (M00531)
  UDP-Gal biosynthesis, Gal => UDP-Gal (M00554)
  F-type ATPase, prokaryotes and chloroplasts (M00157)
  Phosphate acetyltransferase-acetate kinase pathway, acetyl-CoA => acetate (M00579)
  Leucine biosynthesis, 2-oxoisovalerate => 2-oxoisocaproate (M00432)
  Methane oxidation, methanotroph, methane => formaldehyde (M00174)
  Fatty acid biosynthesis, initiation (M00082)
  Fatty acid biosynthesis, elongation (M00083)
  CAM (Crassulacean acid metabolism), dark (M00168)
  Pyruvate oxidation, pyruvate => acetyl-CoA (M00307)
  Phosphatidylcholine (PC) biosynthesis, PE => PC (M00091)
  Phosphatidylethanolamine (PE) biosynthesis, PA => PS => PE (M00093)
  CAM (Crassulacean acid metabolism), light (M00169)
  Nitrogen fixation, nitrogen => ammonia (M00175)
  Arginine biosynthesis, ornithine => arginine (M00844)
  dTDP-L-Rha biosynthesis, Glc-1P => dTDP-L-Rha (M00793)
  Lipoic acid biosynthesis, plants and bacteria, octanoyl-ACP => dihydrolipoyl-E2/H (M00881)
  Molybdenum cofactor biosynthesis, GTP => molybdenum cofactor (M00880)
  Proline degradation, proline => glutamate (M00970)
  UDP-GlcNAc biosynthesis, prokaryotes, Fru-6P => UDP-GlcNAc (M00909)
  UDP-MurNAc biosynthesis, Fru-6P => UDP-MurNAc (M00995)
  UDP-GalNAcA biosynthesis, UDP-GlcNAc => UDP-GalNAcA (M01036)
  PreQ1 biosynthesis, GTP => 7-Aminomethyl-7-deazaguanine (M00988)
  UDP-GlcA/GalA biosynthesis, UDP-Glc => UDP-GlcA => UDP-GalA (M00999)
  Ornithine-ammonia cycle (M00978)
  GDP-Man biosynthesis, Fru-6P => GDP-Man (M01000)
  GDP-D-Rha biosynthesis, GDP-Man => GDP-D-Rha (M01018)

Related pathways
  Glycolysis / Gluconeogenesis; Citrate cycle (TCA cycle); Pentose phosphate pathway; Pentose and glucuronate interconversions; Fructose and mannose metabolism; Galactose metabolism; Ascorbate and aldarate metabolism; Fatty acid biosynthesis; Fatty acid degradation; Ubiquinone and other terpenoid-quinone biosynthesis; Oxidative phosphorylation; Arginine biosynthesis; Purine metabolism; Pyrimidine metabolism; Alanine, aspartate and glutamate metabolism; Glycine, serine and threonine metabolism; Monobactam biosynthesis; Cysteine and methionine metabolism; Valine, leucine and isoleucine degradation; Valine, leucine and isoleucine biosynthesis; Lysine biosynthesis; Lysine degradation; Arginine and proline metabolism; Carbapenem biosynthesis; Histidine metabolism; Tyrosine metabolism; Phenylalanine metabolism; Chlorocyclohexane and chlorobenzene degradation; Benzoate degradation; Fluorobenzoate degradation; Tryptophan metabolism; Phenylalanine, tyrosine and tryptophan biosynthesis; Novobiocin biosynthesis; beta-Alanine metabolism; Taurine and hypotaurine metabolism; Selenocompound metabolism; Cyanoamino acid metabolism; D-Amino acid metabolism; Glutathione metabolism; Starch and sucrose metabolism; Amino sugar and nucleotide sugar metabolism; Streptomycin biosynthesis; Polyketide sugar unit biosynthesis; Acarbose and validamycin biosynthesis; Lipopolysaccharide biosynthesis; O-Antigen nucleotide sugar biosynthesis; Exopolysaccharide biosynthesis; Peptidoglycan biosynthesis; Teichoic acid biosynthesis; Glycerolipid metabolism; Inositol phosphate metabolism; Glycerophospholipid metabolism; Sphingolipid metabolism; Pyruvate metabolism; Toluene degradation; Chloroalkane and chloroalkene degradation; Naphthalene degradation; Aminobenzoate degradation; Glyoxylate and dicarboxylate metabolism; Propanoate metabolism; Styrene degradation; Butanoate metabolism; C5-Branched dibasic acid metabolism; One carbon pool by folate; Methane metabolism; Carbon fixation in photosynthetic organisms; Thiamine metabolism; Riboflavin metabolism; Vitamin B6 metabolism; Nicotinate and nicotinamide metabolism; Pantothenate and CoA biosynthesis; Biotin metabolism; Lipoic acid metabolism; Folate biosynthesis; Porphyrin metabolism; Terpenoid backbone biosynthesis; Limonene degradation; Carotenoid biosynthesis; Pinene, camphor and geraniol degradation; Nitrogen metabolism; Sulfur metabolism; Caprolactam degradation; Degradation of flavonoids; Biosynthesis of various plant secondary metabolites; Biosynthesis of unsaturated fatty acids
